One subsystem of AGORA2 Bifidobacterium animalis lactis Bi 07, a genome-scale metabolic model of Bifidobacterium animalis lactis Bi 07, version 2.01: 5 reactions and 4 genes.

1. hydroxyethylthiazole kinase, EC 2.7.1.50
   4-Methyl-5-(2-hydroxyethyl)-thiazole + ATP => 4-Methyl-5-(2-phosphoethyl)-thiazole + ADP + H+  (cytosol)
   Genes: 742729.5.peg.1245
   MetaNetX MNXR2946

2. hydroxymethylpyrimidine kinase (ATP), EC 2.7.1.49
   4-Amino-5-hydroxymethyl-2-methylpyrimidine + ATP => 4-Amino-2-methyl-5-phosphomethylpyrimidine + ADP + H+  (cytosol)
   Genes: 742729.5.peg.1246
   MetaNetX MNXR2985

3. phosphomethylpyrimidine kinase, EC 2.7.4.7
   4-Amino-2-methyl-5-phosphomethylpyrimidine + ATP => 2-Methyl-4-amino-5-hydroxymethylpyrimidine diphosphate + ADP  (cytosol)
   Genes: 742729.3.1229_5_18.peg
   MetaNetX MNXR69768

4. Thiamine-phosphate diphosphorylase
   2-Methyl-4-amino-5-hydroxymethylpyrimidine diphosphate + 4-Methyl-5-[2-(phosphonooxy)ethyl]-1,3-thiazole-2-carboxylate + 2 H+ <=> CO2 + Diphosphate + Thiamin monophosphate  (cytosol)
   Genes: 742729.3.1229_5_18.peg

5. Thiamin Pyrophosphokinase (Ec 2.7.6.2)
   ATP + Thiamin => AMP + H+ + Thiamine diphosphate  (cytosol)
   Genes: 742729.5.peg.1166
   KEGG R00619; MetaNetX MNXR104886

Genes: 742729.5.peg.1245, 742729.5.peg.1246, 742729.3.1229_5_18.peg, 742729.5.peg.1166

Subsystem: Thiamine metabolism